# Tryptophan metabolism - Staphylococcus aureus subsp. aureus ST228/18412 (MRSA)
KEGG pathway sauv00380
Organism: Staphylococcus aureus subsp. aureus ST228/18412 (MRSA) (Prokaryotes > Bacteria > Bacilli > Staphylococcus)
Derived from the reference map by orthology, which does not show that the pathway is active here.
Class: Metabolism > Amino acid metabolism

## Reactions
3-Hydroxyanthranilate => Cinnavalininate. 2 3-Hydroxyanthranilate + 4 Oxygen <=> Cinnavalininate + 2 Superoxide + 2 Hydrogen peroxide + 2 H+ (R02670, EC 1.11.1.6). Catalysed by catalase: katA (SAI7S6_1009600).
Indole-3-acetaldehyde => Indole-3-acetate. Indole-3-acetaldehyde + NAD+ + H2O <=> Indole-3-acetate + NADH + H+ (R02678, EC 1.2.1.3). Catalysed by aldehyde dehydrogenase (NAD+): SAI7S6_1001200, SAI7S6_1015640.
2-Oxoadipate => Glutaryl-CoA. 2-Oxoadipate + CoA + NAD+ <=> Glutaryl-CoA + CO2 + NADH + H+ (R01933, EC 1.2.1.-). Catalysed by dihydrolipoyl dehydrogenase: pdhD (SAI7S6_1007800), SAI7S6_1011060; 2-oxoglutarate dehydrogenase E2 component (dihydrolipoamide succinyltransferase): odhB (SAI7S6_1010210).
Glutaryl-CoA => Crotonoyl-CoA. Glutaryl-CoA + Electron-transferring flavoprotein <=> Crotonoyl-CoA + Reduced electron-transferring flavoprotein + CO2 (R02488, EC 1.3.8.6). Catalysed by glutaryl-CoA dehydrogenase: SAI7S6_1001780.
Acetoacetyl-CoA => Acetyl-CoA. 2 Acetyl-CoA <=> CoA + Acetoacetyl-CoA (R00238, EC 2.3.1.9). Catalysed by acetyl-CoA C-acetyltransferase: SAI7S6_1002720, SAI7S6_1004460.
5-Hydroxyindoleacetaldehyde => 5-Hydroxyindoleacetate. 5-Hydroxyindoleacetaldehyde + NAD+ + H2O <=> 5-Hydroxyindoleacetate + H+ + NADH (R04903, EC 1.2.1.3). Catalysed by aldehyde dehydrogenase (NAD+): SAI7S6_1001200, SAI7S6_1015640.
